Model Exported from COBRA Toolbox (emilpaulitz/PCM): exchange
Organism: an organism or community that the file does not name
21 reactions.

- ⇌ alpha-Ketoglutarate, 2-Oxoglutarate [cytosol] + 5 constraint for import of oxaloacetate wrt carbon balance [chloroplast]. C00026[c]_EX, no gene assigned.
- ⇌ Pyruvate [cytosol] + 3 constraint for import of oxaloacetate wrt carbon balance [chloroplast]. C00022[c]_EX, no gene assigned.
Boundary reactions, cytosol, both ways: Adenosine 5-triphosphate; Adenosine 5-diphosphate; Orthophosphate; Glucose; Oxaloacetate; Phosphoenolpyruvate; Dihydroxyacetone phosphate; Glyceraldehyde 3-phosphate; Malate; Glycolate; 3-Phosphoglycerate; D-Ribulose 5-phosphate; Maltose; D-Xylulose 5-phosphate; D-glycerate; D-Erythrose 4-phosphate; gamma-L-Glutamyl-L-cysteine; 5,6,7,8-Tetrahydrofolate; Ammonia.